Cofactor and Prosthetic Group Biosynthesis: Folate Salvage Pathway in an organism or community that the file does not name
Subsystem of Model Exported from COBRA Toolbox (Diogo-Antunes/MastersProject), a genome-scale metabolic model of an organism or community that the file does not name. It holds 6 reactions and 5 genes.

1. Folate reductase (FOLR2), EC 1.5.1.3
   Folate + Nicotinamide-adenine-dinucleotide-phosphate-reduced ⇌ 7,8-Dihydrofolate + Nicotinamide-adenine-dinucleotide-phosphate  (cytosol)
   Genes: L_RS10300 or L_RS06030
   Evidence: PMID 23974365, 32194617, 26970054, 29147021, 25527553

2. Dihydrofolate reductase (DHFR), EC 1.5.1.3
   7,8-Dihydrofolate + H+ + Nicotinamide-adenine-dinucleotide-phosphate-reduced ⇌ Nicotinamide-adenine-dinucleotide-phosphate + 5,6,7,8-Tetrahydrofolate  (cytosol)
   Genes: L_RS10300 or L_RS06030
   Evidence: PMID 23974365, 32194617, 26970054, 29147021, 25527553, 30625152, 29020004

3. Formate-tetrahydrofolate ligase (FTHFLi), EC 6.3.4.3
   ATP + Formate + 5,6,7,8-Tetrahydrofolate → 10-Formyltetrahydrofolate + ADP + Phosphate  (cytosol)
   Genes: L_RS04910
   Evidence: PMID 23974365, 32194617, 26970054, 29147021, 25527553, 30625152

4. Glycine hydroxymethyltransferase, reversible (GHMT2r), EC 2.1.2.1
   L-Serine + 5,6,7,8-Tetrahydrofolate ⇌ Glycine + H2O-H2O + 5,10-Methylenetetrahydrofolate  (cytosol)
   Genes: L_RS03235
   Evidence: PMID 23974365, 32194617, 26970054, 29147021, 25527553, 29020004

5. TetrahydrofolateL glutamate gamma ligase ADP forming (THFGLUS), EC 6.3.2.17
   ATP + L-Glutamate + 5,6,7,8-Tetrahydrofolate ⇌ ADP + H+ + Phosphate + Tetrahydrofolyl Glu 2  (cytosol)
   Genes: L_RS06065
   Evidence: PMID 23974365, 32194617, 26970054, 29147021, 25527553, 30625152

6. 5,6,7,8-Tetrahydrofolate:NAD+ oxidoreductase (THFOR1), EC 1.5.1.3
   Folate + H+ + 2 Nicotinamide-adenine-dinucleotide-reduced → 2 Nicotinamide-adenine-dinucleotide + 5,6,7,8-Tetrahydrofolate  (cytosol)
   Genes: L_RS10300 or L_RS06030
   Evidence: PMID 32194617

Genes: L_RS10300, L_RS06030, L_RS04910, L_RS03235, L_RS06065